Peptidoglycan biosynthesis in an organism or community that the file does not name
Subsystem of Peptoniphilus_1 (cgj-tang/MAMBO_MCMC_run), a genome-scale metabolic model of an organism or community that the file does not name. It holds 5 reactions and 3 genes.
The model file names no subsystems; reactions are grouped by the subsystem or pathway that their identifiers have in BiGG, VMH, KEGG or MetaCyc, so a group may be only a fragment of its pathway.

1. Undecaprenyl-diphosphate phosphohydrolase (rxn03901_c0), EC 3.6.1.27
   H2O + Bactoprenyl diphosphate => Phosphate + H+ + Undecaprenylphosphate  (cytosol_0)
   Genes: kb|g.2614.peg.807

2. UDPMurAc(oyl-L-Ala-D-gamma-Glu-L-Lys-D-Ala-D-Ala):undecaprenyl- (rxn03904_c0), EC 2.7.8.13
   Undecaprenylphosphate + UDP-N-acetylmuramoyl-L-alanyl-D-glutamyl-6-carboxy-L-lysyl-D-alanyl- D-alanine <=> UMP + Undecaprenyl-diphospho-N-acetylmuramoyl-L-alanyl-D-glutamyl-meso-2-6-diaminopimeloyl-D-alanyl-D-alanine  (cytosol_0)
   Genes: kb|g.2614.peg.1000

3. UDPMurAc(oyl-L-Ala-D-gamma-Glu-L-Lys-D-Ala-D-Ala):undecaprenyl- (rxn03903_c0), EC 2.7.8.13
   Undecaprenylphosphate + UDPMurAc(oyl-L-Ala-D-gamma-Glu-L-Lys-D-Ala-D-Ala) <=> UMP + MurAc(oyl-L-Ala-D-gamma-Glu-L-Lys-D-Ala-D-Ala)-diphospho- undecaprenol  (cytosol_0)
   Genes: kb|g.2614.peg.1000

4. UDP-N-acetylglucosamine-N-acetylmuramyl-(pentapeptide)pyrophosphoryl-undecaprenol N-acetylglucosamine transferase (rxn03933_c0), EC 2.4.1.227
   UDP-N-acetylglucosamine + MurAc(oyl-L-Ala-D-gamma-Glu-L-Lys-D-Ala-D-Ala)-diphospho- undecaprenol <=> UDP + Undecaprenyl-diphospho-N-acetylmuramoyl-(N-acetylglucosamine)-L-alanyl-gamma-D-glutamyl-L-lysyl-D-alanyl-D-alanine  (cytosol_0)
   Genes: kb|g.2614.peg.1243

5. UDP-N-acetylglucosamine-N-acetylmuramyl-(pentapeptide)pyrophosphoryl-undecaprenol N-acetylglucosamine transferase (rxn03408_c0), EC 2.4.1.227
   UDP-N-acetylglucosamine + Undecaprenyl-diphospho-N-acetylmuramoyl-L-alanyl-D-glutamyl-meso-2-6-diaminopimeloyl-D-alanyl-D-alanine <=> UDP + Undecaprenyl-diphospho-N-acetylmuramoyl--N-acetylglucosamine-L-ala-D-glu-meso-2-6-diaminopimeloyl-D-ala-D-ala  (cytosol_0)
   Genes: kb|g.2614.peg.1243